filtered-Reactions.tbl (DriesClose/Validation-PaRMMoSaHN): chlorosalicylate degradation
Organism: an organism or community that the file does not name
3 reactions and 1 gene.

- H+ + NADH + Maleylacetate → NAD + 3-Oxoadipate in the cytosol. 3-oxoadipate:NAD+ oxidoreductase (EC 1.3.1.32), encoded by BCPNCO_18690.
- H+ + NADPH + Maleylacetate → NADP + 3-Oxoadipate in the cytosol. 3-oxoadipate:NADP+ oxidoreductase (EC 1.3.1.32), encoded by BCPNCO_18690.
- H+ + NADH + 5-Methylmaleylacetate → NAD + 2-Methyl-3-oxoadipate in the cytosol. maleylacetate reductase (EC 1.3.1.32), encoded by BCPNCO_18690.